SRR9219852.asm1 (Gibbons-Lab/2021_microbiome_course_data): Histidine metabolism
Organism: an organism or community that the file does not name
13 reactions and 14 genes.
The model file names no subsystems; reactions are grouped by the subsystem or pathway that their identifiers have in BiGG, VMH, KEGG or MetaCyc, so a group may be only a fragment of its pathway.

1. Phosphoribosylpyrophosphate synthetase (PRPPS), EC 2.7.6.1
   ATP + Alpha-D-Ribose 5-phosphate <-> AMP + H+ + 5-Phospho-alpha-D-ribose 1-diphosphate  (cytosol)
   Genes: k141_18_125 or k141_59_43
   MetaNetX MNXR103215

2. ATP phosphoribosyltransferase (ATPPRT), EC 2.4.2.17
   ATP + 5-Phospho-alpha-D-ribose 1-diphosphate -> Diphosphate + 1-(5-Phosphoribosyl)-ATP  (cytosol)
   Genes: k141_103_226
   Rhea 18473, 18474; KEGG R01071; MetaNetX MNXR96132

3. Phosphoribosyl-ATP pyrophosphatase (PRATPP), EC 3.6.1.31
   H2O + 1-(5-Phosphoribosyl)-ATP -> H+ + Diphosphate + 1-(5-Phosphoribosyl)-AMP  (cytosol)
   Genes: k141_103_219 or k141_103_225 or k141_77_385
   Rhea 22828, 22829; KEGG R04035; MetaNetX MNXR103155

4. Phosphoribosyl-AMP cyclohydrolase (PRAMPC), EC 3.5.4.19
   H2O + 1-(5-Phosphoribosyl)-AMP -> 1-(5-Phosphoribosyl)-5-[(5-phosphoribosylamino)methylideneamino]imidazole-4-carboxamide  (cytosol)
   Genes: k141_103_219 or k141_103_225
   Rhea 20049, 20050; KEGG R04037; MetaNetX MNXR103154

5. 1-(5-phosphoribosyl)-5-[(5-phosphoribosylamino)methylideneamino)imidazole-4-carboxamide isomerase (PRMICI), EC 5.3.1.16
   1-(5-Phosphoribosyl)-5-[(5-phosphoribosylamino)methylideneamino]imidazole-4-carboxamide <-> 5-[(5-phospho-1-deoxyribulos-1-ylamino)methylideneamino]-1-(5-phosphoribosyl)imidazole-4-carboxamide  (cytosol)
   Genes: k141_103_221
   Rhea 15469, 15470; KEGG R04640; MetaNetX MNXR103169

6. Imidazole-glycerol-3-phosphate synthase (IG3PS), EC 2.4.2.-, 4.1.3.-
   L-Glutamine + 5-[(5-phospho-1-deoxyribulos-1-ylamino)methylideneamino]-1-(5-phosphoribosyl)imidazole-4-carboxamide -> 5-Amino-1-(5-Phospho-D-ribosyl)imidazole-4-carboxamide + D-erythro-1-(Imidazol-4-yl)glycerol 3-phosphate + L-Glutamate + H+  (cytosol)
   Genes: k141_103_220 or k141_103_222 or (k141_103_220 and k141_103_222)
   Rhea 24793, 24794; KEGG R04558; MetaNetX MNXR100811

7. Imidazoleglycerol-phosphate dehydratase (IGPDH), EC 4.2.1.19
   D-erythro-1-(Imidazol-4-yl)glycerol 3-phosphate -> H2O + 3-(Imidazol-4-yl)-2-oxopropyl phosphate  (cytosol)
   Genes: k141_103_223
   Rhea 11040, 11041; KEGG R03457; MetaNetX MNXR100813

8. Histidinol-phosphate transaminase (HSTPT), EC 2.6.1.9
   L-Glutamate + 3-(Imidazol-4-yl)-2-oxopropyl phosphate -> 2-Oxoglutarate + L-Histidinol phosphate  (cytosol)
   Genes: k141_103_224 or k141_92_115 or k141_98_49
   Rhea 23744, 23745; KEGG R03243; MetaNetX MNXR95852

9. Histidinol-phosphatase (HISTP), EC 3.1.3.15
   H2O + L-Histidinol phosphate -> L-Histidinol + Phosphate  (cytosol)
   Genes: k141_103_223 or k141_92_271
   Rhea 14465, 14466; KEGG R03013; MetaNetX MNXR100642

10. Histidinol dehydrogenase, cytosol (HDH), EC 1.1.1.23
   H2O + L-Histidinol + 2 NAD+ -> 3 H+ + L-Histidine + 2 NADH  (cytosol)
   Genes: k141_103_225
   Rhea 20641, 20642; KEGG R01158; MetaNetX MNXR100587

11. Histidinol dehydrogenase (HISTD), EC 1.1.1.23
   H2O + L-Histidinol + 2 NAD+ -> 3 H+ + L-Histidine + 2 NADH  (cytosol)
   Genes: k141_103_225
   Rhea 20641, 20642; KEGG R01158; MetaNetX MNXR100587

12. Histidinol dehydrogenase step (Histidinal forming) (HISTDa)
   L-Histidinol + NAD+ <-> H+ + L-histidinal + NADH  (cytosol)
   Genes: k141_103_225

13. Histidinol dehydrogenase (histidine forming) (HISTDb)
   H2O + L-histidinal + NAD+ -> 2 H+ + L-Histidine + NADH  (cytosol)
   Genes: k141_103_225